Tyrosine metabolism in Klebsiella pneumoniae UHKPC29
Subsystem of AGORA2 Klebsiella pneumoniae UHKPC29, a genome-scale metabolic model of Klebsiella pneumoniae UHKPC29, version 2.01. It holds 20 reactions and 50 genes.
Reactions are grouped by the subsystem they have in other AGORA2 strains.

1. 3, 4-Dihydroxyphenylethyleneglycol:NAD+ Oxidoreductase (34DHOXPEGOX), EC 1.1.1.1
   3,4-Dihydroxymandelaldehyde + proton + Nicotinamide adenine dinucleotide - reduced <-> 3,4-Dihydroxyphenylethyleneglycol + Nicotinamide adenine dinucleotide  (cytoplasm)
   Genes: WP_002901258.1 or HK47_RS04015 or HK47_RS14345 or WP_002886990.1 or WP_002901714.1 or HK47_RS22005 or WP_004151585.1 or WP_002904422.1 or HK47_RS23525 or HK47_RS04500 or HK47_RS10350 or HK47_RS0126725 or WP_004151427.1 or WP_004151164.1
   Rhea 31150; KEGG R04880; MetaNetX MNXR94833

2. 3-Hydroxyphenylacetate,NADH:oxygen oxidoreductase (3-hydroxylating) (3HPHACOX), EC 1.14.13.3
   3-Hydroxyphenylacetate + proton + Nicotinamide adenine dinucleotide - reduced + O2 -> (3,4-dihydroxyphenyl)acetate + Water + Nicotinamide adenine dinucleotide  (cytoplasm)
   Genes: WP_002887467.1 or HK47_RS17955
   MetaNetX MNXR15304

3. 3,4-dihydroxyphenylacetate 2,3-dioxygenase (DHPDO), EC 1.13.11.15
   (3,4-dihydroxyphenyl)acetate + O2 -> 5-Carboxymethyl-2-hydroxymuconate semialdehyde + proton  (cytoplasm)
   Genes: WP_002887492.1 or HK47_RS17925 or HK47_RS17925 or WP_002887492.1
   MetaNetX MNXR56777

4. 4 carboxy 2 hydroxymuconate 6 semialdehyde dehydrogenase (4C2HM6SADH), EC 1.1.1.312
   5-Carboxymethyl-2-hydroxymuconate semialdehyde + Water + Nicotinamide adenine dinucleotide -> 5-Carboxymethyl-2-hydroxymuconate + 2 proton + Nicotinamide adenine dinucleotide - reduced  (cytoplasm)
   Genes: WP_002887494.1 or HK47_RS17920
   MetaNetX MNXR56603

5. 5 carboxymethyl 2 hydroxymuconate delta isomerase (5CM2HMUDI), EC 5.3.3.10
   5-Carboxymethyl-2-hydroxymuconate <-> 5-Carboxy-2-oxohept-3-enedioate  (cytoplasm)
   Genes: HK47_RS17930
   MetaNetX MNXR81415

6. 5 carboxy 2 oxohept 3 enedioate decarboxylation (5C2O3EDDC), EC 4.1.1.68
   5-Carboxy-2-oxohept-3-enedioate + proton -> 2-Hydroxyhepta-2-4-dienedioate + Carbon dioxide  (cytoplasm)
   Genes: HK47_RS17910 or HK47_RS17915
   MetaNetX MNXR85217

7. 2-hydroxyhepta-2,4-diene-1,7-dioate isomerase (HHDDI), EC 4.1.1.68
   2-Hydroxyhepta-2-4-dienedioate <-> 2-Oxohept-3-ene-1,7-dioate  (cytoplasm)
   Genes: WP_002887500.1 or HK47_RS17910 or HK47_RS17915 or WP_002887498.1
   MetaNetX MNXR85184

8. 2-oxo-hept-3-ene-1,7-dioate hydratase (OHEDH), EC 4.2.1.-
   2-Oxohept-3-ene-1,7-dioate + Water -> 2,4-Dihydroxyhept-2-enedioate  (cytoplasm)
   Genes: WP_002887487.1 or HK47_RS17935
   MetaNetX MNXR83522

9. 2,4-dihydroxyhept-2-ene-1,7-dioic acid aldolase (DHEDAA), EC 4.1.2.52
   2,4-Dihydroxyhept-2-enedioate -> Pyruvate + Succinic semialdehyde  (cytoplasm)
   Genes: HK47_RS17940
   MetaNetX MNXR59271

10. Dopachrome Tautomerase (DCT), EC 5.3.3.12
   L-dopachromate <-> 5,6-dihydroxyindole-2-carboxylate  (cytoplasm)
   Genes: HK47_RS02105
   MetaNetX MNXR97199

11. 3-Maleylpyruvate cis-trans-isomerase (MPTI)
   Maleylpyruvate <-> 3-Fumarylpyruvate  (cytoplasm)
   Genes: WP_002920140.1 or WP_002891856.1

12. prephenate dehydrogenase (PPND), EC 1.3.1.12
   Nicotinamide adenine dinucleotide + Prephenate -> 3-(4-hydroxyphenyl)pyruvate + Carbon dioxide + Nicotinamide adenine dinucleotide - reduced  (cytoplasm)
   Genes: HK47_RS06260
   MetaNetX MNXR4402

13. 4-Hydroxyphenylpyruvate:Oxygen Oxidoreductase (34HPPOR), EC 1.13.11.27
   3-(4-hydroxyphenyl)pyruvate + O2 -> Carbon dioxide + homogentisate  (cytoplasm)
   Genes: HK47_RS20410 or WP_004151843.1 or WP_004151843.1 or HK47_RS20410
   Rhea 16192; KEGG R02521; MetaNetX MNXR94843

14. 4-Hydroxyphenylpyruvate:oxygen oxidoreductase (decarboxylating) (34HPPORdc)
   2 3-(4-hydroxyphenyl)pyruvate + O2 -> 2 4-hydroxyphenylacetate + 2 Carbon dioxide  (cytoplasm)
   Genes: WP_002896406.1

15. 4-hydroxyphenylacetate,nadh[c]:oxygen oxidoreductase (3-hydroxylating) (4HP34DHPD), EC 1.14.13.3
   4-hydroxyphenylacetate + proton + Nicotinamide adenine dinucleotide - reduced + O2 -> (3,4-dihydroxyphenyl)acetate + Water + Nicotinamide adenine dinucleotide  (cytoplasm)
   Genes: HK47_RS17955 or WP_002887467.1
   MetaNetX MNXR72011

16. Tyrosine Transaminase (TYRTA), EC 2.6.1.1, 2.6.1.5, 2.6.1.57, 2.6.1.9
   2-Oxoglutarate + L-tyrosine <-> 3-(4-hydroxyphenyl)pyruvate + L-glutamate  (cytoplasm)
   Genes: HK47_RS14935 or HK47_RS20740 or HK47_RS02970 or HK47_RS02975 or HK47_RS07660 or HK47_RS14955 or HK47_RS09925 or (unknown gene and (WP_002912220.1 or HK47_RS14630))
   KEGG R00734; MetaNetX MNXR105000

17. PrephenateNADP+ oxidoreductase(decarboxylating) (PPND2), EC 1.3.1.13
   Nicotinamide adenine dinucleotide phosphate + Prephenate -> 3-(4-hydroxyphenyl)pyruvate + Carbon dioxide + Nicotinamide adenine dinucleotide phosphate - reduced  (cytoplasm)
   Genes: HK47_RS06260
   MetaNetX MNXR4403

18. ATP:[protein]-L-tyrosine O-phosphotransferase (receptor-type) (PTPT)
   ATP + proton + Protein tyrosine <-> Protein Tyrosine Phosphate + ADP  (cytoplasm)
   Genes: WP_002906026.1 or WP_004141189.1 or WP_002917727.1 or WP_002888340.1

19. Catechol O-Methyltransferase (RE2124C), EC 2.1.1.6
   S-Adenosyl-L-methionine + Tyramine -> N-methyltyraminium + S-Adenosyl-L-homocysteine + proton  (cytoplasm)
   Genes: HK47_RS01830
   MetaNetX MNXR7608

20. Tyramine:Oxygen Oxidoreductase (Deaminating) (Flavin-Containing) (Cytosol) (TYROXDAc), EC 1.4.3.21, 1.4.3.4, 1.4.9.2, 1.4.99.4
   Water + O2 + Tyramine -> (4-hydroxyphenyl)acetaldehyde + Hydrogen peroxide + Ammonium  (cytoplasm)
   Genes: HK47_RS15085
   KEGG R02382; MetaNetX MNXR104996